Metabolic pathways - Hylobates moloch (silvery gibbon) (part 12 of 15)
KEGG pathway hmh01100
Organism: Hylobates moloch (silvery gibbon) (Eukaryotes > Animals > Mammals > Primates)
Projected from a reference pathway through KEGG orthologs, so not all of it need apply to this organism.

## Further reactions
UDP-alpha-D-galactose <=> Lactose. UDP-alpha-D-galactose + D-Glucose <=> UDP + Lactose (R00503, EC 2.4.1.22). Catalysed by alpha-lactalbumin: LALBA (116461819); beta-1,4-galactosyltransferase 1: B4GALT1; beta-1,4-galactosyltransferase 2: B4GALT2.
Lactose <=> alpha-D-Glucose + D-Galactose. Lactose + H2O <=> alpha-D-Glucose + D-Galactose (R01678, EC 3.2.1.108, 3.2.1.23). Catalysed by lactase-phlorizin hydrolase: LCT (116462849); beta-galactosidase: GLB1.
Raffinose <=> Sucrose. Raffinose + H2O <=> D-Galactose + Sucrose (R01103, EC 3.2.1.22). Catalysed by alpha-galactosidase: GLA (116811139).
Melibiose <=> D-Glucose. Melibiose + H2O <=> D-Galactose + D-Glucose (R01101, EC 3.2.1.22). Catalysed by alpha-galactosidase: GLA.
D-Gal alpha 1->6D-Gal alpha 1->6D-Glucose <=> D-Galactose. D-Gal alpha 1->6D-Gal alpha 1->6D-Glucose + H2O <=> D-Galactose + Melibiose (R05549, EC 3.2.1.22). Catalysed by alpha-galactosidase: GLA.
Raffinose <=> Stachyose. Stachyose + H2O <=> Raffinose + D-Galactose (R03634, EC 3.2.1.22). Catalysed by alpha-galactosidase: GLA.
1-Alkyl-2-acylglycerol <=> 1-Alkyl-2-acylglycerophosphoethanolamine. CDP-ethanolamine + 1-Alkyl-2-acylglycerol <=> CMP + 1-Alkyl-2-acylglycerophosphoethanolamine (R06364, EC 2.7.8.1). Catalysed by ethanolaminephosphotransferase: SELENOI; choline/ethanolamine phosphotransferase: CEPT1.
sn-Glycerol 3-phosphate <=> Glycerone phosphate. sn-Glycerol 3-phosphate + NAD+ <=> Glycerone phosphate + NADH + H+ (R00842, EC 1.1.1.8). Catalysed by glycerol-3-phosphate dehydrogenase (NAD+): GPD1 (116461860), GPD1L (116473705).
sn-Glycerol 3-phosphate <=> Glycerol. ATP + Glycerol <=> ADP + sn-Glycerol 3-phosphate (R00847, EC 2.7.1.30). Catalysed by glycerol kinase: GK (116465922), GK2 (116474998), GK3 (116809339).
sn-Glycerol 3-phosphate <=> Glycerone phosphate. sn-Glycerol 3-phosphate + FAD <=> Glycerone phosphate + FADH2 (R00848, EC 1.1.5.3). Catalysed by glycerol-3-phosphate dehydrogenase: 116479246, GPD2 (116810785).
Acylglycerone phosphate <=> O-Alkylglycerone phosphate. Acylglycerone phosphate + Long-chain alcohol <=> O-Alkylglycerone phosphate + Long-chain acid anion (R04311, EC 2.5.1.26). Catalysed by alkyldihydroxyacetonephosphate synthase: AGPS (116810620).
1-Alkyl-2-acetyl-sn-glycerol <=> 2-Acetyl-1-alkyl-sn-glycero-3-phosphocholine. CDP-choline + 1-Alkyl-2-acetyl-sn-glycerol <=> CMP + 2-Acetyl-1-alkyl-sn-glycero-3-phosphocholine (R04321, EC 2.7.8.2). Catalysed by diacylglycerol cholinephosphotransferase: CHPT1; choline/ethanolamine phosphotransferase: CEPT1.
2-Acetyl-1-alkyl-sn-glycero-3-phosphocholine <=> 1-Organyl-2-lyso-sn-glycero-3-phosphocholine. Acetyl-CoA + 1-Organyl-2-lyso-sn-glycero-3-phosphocholine <=> CoA + 2-Acetyl-1-alkyl-sn-glycero-3-phosphocholine (R03437, EC 2.3.1.67). Catalysed by lysophosphatidylcholine acyltransferase / lyso-PAF acetyltransferase: LPCAT1 (116456625), LPCAT2 (116471261); lysophospholipid acyltransferase: LPCAT4 (116482041).
1-Organyl-2-lyso-sn-glycero-3-phosphocholine <=> 1-Radyl-2-acyl-sn-glycero-3-phosphocholine. Acyl-CoA + 1-Organyl-2-lyso-sn-glycero-3-phosphocholine <=> CoA + 1-Radyl-2-acyl-sn-glycero-3-phosphocholine (R03438, EC 2.3.1.23). Catalysed by lysophosphatidylcholine acyltransferase / lyso-PAF acetyltransferase: LPCAT1, LPCAT2.
1-Organyl-2-lyso-sn-glycero-3-phosphocholine <=> 1-Radyl-2-acyl-sn-glycero-3-phosphocholine. 1-Radyl-2-acyl-sn-glycero-3-phosphocholine + H2O <=> 1-Organyl-2-lyso-sn-glycero-3-phosphocholine + Carboxylate (R07387, EC 3.1.1.4). Catalysed by secretory phospholipase A2: PLA2G3, 116459267, PLA2G12A, 116463683, 116463687, PLA2G1B, PLA2G2F, PLA2G2A, PLA2G5, PLA2G2E, PLA2G2D, PLA2G2C; phospholipase B1, membrane-associated: PLB1; cytosolic phospholipase A2: PLA2G4A, PLA2G4C, PLA2G4E, PLA2G4B, PLA2G4D, PLA2G4F; calcium-independent phospholipase A2: PLA2G6; HRAS-like suppressor 3: PLAAT2, PLAAT3.
2-Acetyl-1-alkyl-sn-glycero-3-phosphocholine <=> 1-Organyl-2-lyso-sn-glycero-3-phosphocholine. 2-Acetyl-1-alkyl-sn-glycero-3-phosphocholine + H2O <=> 1-Organyl-2-lyso-sn-glycero-3-phosphocholine + Acetate (R04452, EC 3.1.1.47). Catalysed by platelet-activating factor acetylhydrolase: PLA2G7 (116460491), PAFAH2 (116813103); platelet-activating factor acetylhydrolase IB subunit alpha: PAFAH1B1 (116459034); platelet-activating factor acetylhydrolase IB subunit beta/gamma: PAFAH1B2 (116476979), PAFAH1B3 (116480629), 116811236.
1,2-Diacyl-sn-glycerol <=> Phosphatidate. ATP + 1,2-Diacyl-sn-glycerol <=> ADP + Phosphatidate (R02240, EC 2.7.1.107). Catalysed by diacylglycerol kinase (ATP): DGKQ (116456605), DGKH (116467211), DGKE (116474382), DGKZ (116476299), DGKG (116479935), DGKA (116480939), DGKD (116810049), DGKK (116811296), DGKB (116813482), DGKI (116814404).
N-Acetyl-D-glucosamine 6-phosphate <=> D-Glucosamine 6-phosphate. N-Acetyl-D-glucosamine 6-phosphate + H2O <=> D-Glucosamine 6-phosphate + Acetate (R02059, EC 3.5.1.25). Catalysed by N-acetylglucosamine-6-phosphate deacetylase: AMDHD2 (116462333).
cis-4-Hydroxy-D-proline <=> 1-Pyrroline-4-hydroxy-2-carboxylate. cis-4-Hydroxy-D-proline + Oxygen <=> 1-Pyrroline-4-hydroxy-2-carboxylate + Hydrogen peroxide (R04221, EC 1.4.3.3). Catalysed by D-amino-acid oxidase: DAO.
3-(Methylthio)propanoate <=> 1,2-Dihydroxy-5-(methylthio)pent-1-en-3-one. 1,2-Dihydroxy-5-(methylthio)pent-1-en-3-one + Oxygen <=> 3-(Methylthio)propanoate + Formate + CO (R07363, EC 1.13.11.53). Catalysed by 1,2-dihydroxy-3-keto-5-methylthiopentene dioxygenase: ADI1.
Ethylene oxide <=> Ethylene glycol. Ethylene oxide + H2O <=> Ethylene glycol (R05842, EC 3.3.2.10). Catalysed by soluble epoxide hydrolase / lipid-phosphate phosphatase: EPHX2 (116461991).
Phytic acid <=> 1-Diphosinositol pentakisphosphate. ATP + Phytic acid <=> ADP + 1-Diphosinositol pentakisphosphate (R05799, EC 2.7.4.24). Catalysed by inositol-hexakisphosphate/diphosphoinositol-pentakisphosphate 1-kinase: 116464329, PPIP5K2 (116470962), 116482182.
1-Diphosinositol pentakisphosphate <=> 1D-myo-Inositol 1,5-bis(diphosphate) 2,3,4,6-tetrakisphosphate. ATP + 1-Diphosinositol pentakisphosphate <=> ADP + 1D-myo-Inositol 1,5-bis(diphosphate) 2,3,4,6-tetrakisphosphate (R10548, EC 2.7.4.21). Catalysed by inositol-hexakisphosphate 5-kinase: IP6K3 (116459752), IP6K1 (116473470), IP6K2 (116473503).
Phytic acid <=> 5-PP-InsP5. ATP + Phytic acid <=> ADP + 5-PP-InsP5 (R09087, EC 2.7.4.21). Catalysed by inositol-hexakisphosphate 5-kinase: IP6K3, IP6K1, IP6K2.
5-PP-InsP5 <=> 1D-myo-Inositol 1,5-bis(diphosphate) 2,3,4,6-tetrakisphosphate. ATP + 5-PP-InsP5 <=> ADP + 1D-myo-Inositol 1,5-bis(diphosphate) 2,3,4,6-tetrakisphosphate (R08964, EC 2.7.4.24). Catalysed by inositol-hexakisphosphate/diphosphoinositol-pentakisphosphate 1-kinase: 116464329, PPIP5K2, 116482182.
Calcidiol <=> Secalciferol. Calcidiol + 2 Reduced adrenal ferredoxin + 2 H+ + Oxygen <=> Secalciferol + 2 Oxidized adrenal ferredoxin + H2O (R09516, EC 1.14.15.16). Catalysed by vitamin D3 24-hydroxylase: 116461006.
Calcitriol <=> Calcitetrol. Calcitriol + 2 Reduced adrenal ferredoxin + 2 H+ + Oxygen <=> Calcitetrol + 2 Oxidized adrenal ferredoxin + H2O (R09515, EC 1.14.15.16). Catalysed by vitamin D3 24-hydroxylase: 116461006.
1-Acylglycerol <=> 1-Acyl-sn-glycerol 3-phosphate. ATP + 1-Acylglycerol <=> ADP + 1-Acyl-sn-glycerol 3-phosphate (R02757, EC 2.7.1.94). Catalysed by acylglycerol kinase: AGK (116814435).
1-Acylglycerol <=> 1,2-Diacyl-sn-glycerol. Acyl-CoA + 1-Acylglycerol <=> CoA + 1,2-Diacyl-sn-glycerol (R03755, EC 2.3.1.22). Catalysed by 2-acylglycerol O-acyltransferase 3: MOGAT3; 2-acylglycerol O-acyltransferase 2: MOGAT2 (116477383), 116811248; 2-acylglycerol O-acyltransferase 1: MOGAT1 (116809451).
1-Acylglycerol <=> 1,2-Diacyl-sn-glycerol. 2,3-Dehydroacyl-CoA + 1-Acylglycerol <=> CoA + 1,2-Diacyl-sn-glycerol (R03756, EC 2.3.1.22). Catalysed by 2-acylglycerol O-acyltransferase 3: MOGAT3; 2-acylglycerol O-acyltransferase 2: MOGAT2, 116811248; 2-acylglycerol O-acyltransferase 1: MOGAT1.
Lactosylceramide <=> Globotriaosylceramide. H2O + Globotriaosylceramide <=> D-Galactose + Lactosylceramide (R05961, EC 3.2.1.22). Catalysed by alpha-galactosidase: GLA.
Globotriaosylceramide <=> Globoside. H2O + Globoside <=> N-Acetyl-D-galactosamine + Globotriaosylceramide (R05963, EC 3.2.1.52). Catalysed by hexosaminidase: HEXB, HEXA.
Globoside <=> Galactosylgloboside. UDP-D-galactose + Globoside <=> UDP + Galactosylgloboside (R05964, EC 2.4.1.-). Catalysed by beta-1,3-galactosyltransferase 5: B3GALT5.
Galactosylgloboside <=> Monosialylgalactosylgloboside. CMP-N-acetylneuraminate + Galactosylgloboside <=> CMP + Monosialylgalactosylgloboside (R05967, EC 2.4.3.2). Catalysed by beta-galactoside alpha-2,3-sialyltransferase (sialyltransferase 4A): ST3GAL1; beta-galactoside alpha-2,3-sialyltransferase (sialyltransferase 4B): ST3GAL2.
Monosialylgalactosylgloboside <=> V3(NeuAc)2-Gb5Cer. Monosialylgalactosylgloboside + CMP-N-acetylneuraminate <=> V3(NeuAc)2-Gb5Cer + CMP (R13175, EC 2.4.3.8). Catalysed by alpha-N-acetylneuraminate alpha-2,8-sialyltransferase (sialyltransferase 8A): ST8SIA1.
Globoside <=> IV4-alpha-Gal-Gb4Cer. UDP-D-galactose + Globoside <=> UDP + IV4-alpha-Gal-Gb4Cer (R11376, EC 2.4.1.228). Catalysed by lactosylceramide 4-alpha-galactosyltransferase: A4GALT.
IV4-alpha-Gal-Gb4Cer <=> NORint. UDP-N-acetyl-D-galactosamine + IV4-alpha-Gal-Gb4Cer <=> UDP + NORint (R11379, EC 2.4.1.79). Catalysed by galactosylgalactosylglucosylceramide beta-D-acetylgalactosaminyltransferase: B3GALNT1.
NORint <=> NOR2 antigen. UDP-D-galactose + NORint <=> UDP + NOR2 antigen (R11377, EC 2.4.1.228). Catalysed by lactosylceramide 4-alpha-galactosyltransferase: A4GALT.
Lactosylceramide <=> iGb3-Cer. UDP-D-galactose + Lactosylceramide <=> UDP + iGb3-Cer (R11320, EC 2.4.1.87). Catalysed by alpha-1,3-galactosyltransferase 2: A3GALT2 (116472909).
GM3 <=> GM2. UDP-N-acetyl-D-galactosamine + GM3 <=> UDP + GM2 (R05939, EC 2.4.1.92). Catalysed by (N-Acetylneuraminyl)-galactosylglucosylceramide N-acetylgalactosaminyltransferase: B4GALNT1 (116480854).
GM2 <=> GM1. UDP-D-galactose + GM2 <=> UDP + GM1 (R05941, EC 2.4.1.62). Catalysed by ganglioside galactosyltransferase: B3GALT4 (116459836).
GM1 <=> GD1a. CMP-N-acetylneuraminate + GM1 <=> CMP + GD1a (R05942, EC 2.4.3.2). Catalysed by beta-galactoside alpha-2,3-sialyltransferase (sialyltransferase 4A): ST3GAL1; beta-galactoside alpha-2,3-sialyltransferase (sialyltransferase 4B): ST3GAL2.
GD1a <=> GT1a. CMP-N-acetylneuraminate + GD1a <=> CMP + GT1a (R05943, EC 2.4.3.-). Catalysed by alpha-N-acetyl-neuraminate alpha-2,8-sialyltransferase (sialyltransferase 8E): ST8SIA5.
GM2 <=> GM1. GM1 + H2O <=> GM2 + D-Galactose (R06010, EC 3.2.1.23). Catalysed by beta-galactosidase: GLB1.
GM3 <=> GM2. GM2 + H2O <=> GM3 + N-Acetyl-D-galactosamine (R06004, EC 3.2.1.52). Catalysed by hexosaminidase: HEXB, HEXA.
GD3 <=> GD2. UDP-N-acetyl-D-galactosamine + GD3 <=> UDP + GD2 (R05946, EC 2.4.1.92). Catalysed by (N-Acetylneuraminyl)-galactosylglucosylceramide N-acetylgalactosaminyltransferase: B4GALNT1.
GD2 <=> GD1b. UDP-D-galactose + GD2 <=> UDP + GD1b (R05948, EC 2.4.1.62). Catalysed by ganglioside galactosyltransferase: B3GALT4.
GD1b <=> GT1b. CMP-N-acetylneuraminate + GD1b <=> CMP + GT1b (R05949, EC 2.4.3.2). Catalysed by beta-galactoside alpha-2,3-sialyltransferase (sialyltransferase 4A): ST3GAL1; beta-galactoside alpha-2,3-sialyltransferase (sialyltransferase 4B): ST3GAL2.
GT1b <=> GQ1b. CMP-N-acetylneuraminate + GT1b <=> CMP + GQ1b (R05950, EC 2.4.99.-). Catalysed by alpha-N-acetyl-neuraminate alpha-2,8-sialyltransferase (sialyltransferase 8E): ST8SIA5.
GT3 <=> GT2. UDP-N-acetyl-D-galactosamine + GT3 <=> UDP + GT2 (R05952, EC 2.4.1.92). Catalysed by (N-Acetylneuraminyl)-galactosylglucosylceramide N-acetylgalactosaminyltransferase: B4GALNT1.
GT2 <=> GT1c. UDP-D-galactose + GT2 <=> UDP + GT1c (R05953, EC 2.4.1.62). Catalysed by ganglioside galactosyltransferase: B3GALT4.
Choline phosphate <=> Choline. Choline phosphate + H2O <=> Choline + Orthophosphate (R06871, EC 3.1.3.75). Catalysed by phosphoethanolamine/phosphocholine phosphatase: PHOSPHO1 (116474672).
Phosphatidylethanolamine <=> Phosphatidate. Phosphatidylethanolamine + H2O <=> Ethanolamine + Phosphatidate (R02051, EC 3.1.4.4). Catalysed by phospholipase D1/2: PLD2; phospholipase D3/4: PLD3, PLD4.
Phosphatidylethanolamine <=> Phosphatidylserine. Phosphatidylethanolamine + L-Serine <=> Phosphatidylserine + Ethanolamine (R07376, EC 2.7.8.29). Catalysed by phosphatidylserine synthase 2: PTDSS2 (116466569).
CDP-diacylglycerol <=> Phosphatidylglycerophosphate. CDP-diacylglycerol + sn-Glycerol 3-phosphate <=> CMP + Phosphatidylglycerophosphate (R01801, EC 2.7.8.5). Catalysed by CDP-diacylglycerol---glycerol-3-phosphate 3-phosphatidyltransferase: PGS1 (116482951).
CDP-diacylglycerol + Phosphatidylglycerol <=> Cardiolipin. Phosphatidylglycerol + CDP-diacylglycerol <=> Cardiolipin + CMP (R02030, EC 2.7.8.41). Catalysed by cardiolipin synthase (CMP-forming): CRLS1 (116460842).
D-Glucose 6-phosphate <=> D-Glucose. ATP + D-Glucose <=> ADP + D-Glucose 6-phosphate (R00299, EC 2.7.1.1, 2.7.1.2). Catalysed by hexokinase: HKDC1, HK1, HK3, HK2; glucokinase: GCK.
D-Glucose 6-phosphate <=> D-Glucose. D-Glucose 6-phosphate + H2O <=> D-Glucose + Orthophosphate (R00303, EC 3.1.3.9). Catalysed by glucose-6-phosphatase: G6PC1, G6PC3, G6PC2.
D-Glucose 6-phosphate <=> D-Fructose 6-phosphate (R00771, EC 5.3.1.9). Catalysed by glucose-6-phosphate isomerase: GPI.
D-Glucose 6-phosphate <=> 1D-myo-Inositol 3-phosphate (R07324, EC 5.5.1.4). Catalysed by myo-inositol-1-phosphate synthase: ISYNA1 (116478706).
D-Ornithine <=> 5-Amino-2-oxopentanoic acid. D-Ornithine + H2O + Oxygen <=> 5-Amino-2-oxopentanoic acid + Ammonia + Hydrogen peroxide (R02457, EC 1.4.3.3). Catalysed by D-amino-acid oxidase: DAO.
Lactosylceramide <=> Glucosylceramide. Lactosylceramide + H2O <=> Glucosylceramide + D-Galactose (R03355, EC 3.2.1.23). Catalysed by beta-galactosidase: GLB1.
Lactosylceramide <=> GA2. UDP-N-acetyl-D-galactosamine + Lactosylceramide <=> UDP + GA2 (R05938, EC 2.4.1.92). Catalysed by (N-Acetylneuraminyl)-galactosylglucosylceramide N-acetylgalactosaminyltransferase: B4GALNT1.
GA2 <=> Asialo-GM1. UDP-D-galactose + GA2 <=> UDP + Asialo-GM1 (R05956, EC 2.4.1.62). Catalysed by ganglioside galactosyltransferase: B3GALT4.
Asialo-GM1 <=> GM1b. CMP-N-acetylneuraminate + Asialo-GM1 <=> CMP + GM1b (R05957, EC 2.4.3.2). Catalysed by beta-galactoside alpha-2,3-sialyltransferase (sialyltransferase 4A): ST3GAL1; beta-galactoside alpha-2,3-sialyltransferase (sialyltransferase 4B): ST3GAL2.
GM1b <=> GD1c. CMP-N-acetylneuraminate + GM1b <=> CMP + GD1c (R05958). Catalysed by alpha-N-acetyl-neuraminate alpha-2,8-sialyltransferase (sialyltransferase 8E): ST8SIA5.
Lactosylceramide <=> Lactosylceramide sulfate. 3'-Phosphoadenylyl sulfate + Lactosylceramide <=> Adenosine 3',5'-bisphosphate + Lactosylceramide sulfate (R12960, EC 2.8.2.11). Catalysed by galactosylceramide sulfotransferase: GAL3ST1.
Lactosylceramide sulfate <=> Gangliotriaosylceramide-II3 sulfate. UDP-N-acetyl-D-galactosamine + Lactosylceramide sulfate <=> UDP + Gangliotriaosylceramide-II3 sulfate (R12962, EC 2.4.1.92). Catalysed by (N-Acetylneuraminyl)-galactosylglucosylceramide N-acetylgalactosaminyltransferase: B4GALNT1.
Lactosylceramide sulfate <=> Gangliotriaosylceramide-II3 sulfate. Gangliotriaosylceramide-II3 sulfate + H2O <=> Lactosylceramide sulfate + N-Acetyl-D-galactosamine (R12963, EC 3.2.1.52). Catalysed by hexosaminidase: HEXB, HEXA.
Lactosylceramide <=> Lactosylceramide sulfate. Lactosylceramide sulfate + H2O <=> Lactosylceramide + Sulfate (R12961, EC 3.1.6.8). Catalysed by arylsulfatase A: ARSA.
Glutathione <=> Cys-Gly. Glutathione + H2O <=> Cys-Gly + L-Glutamate (R00494, EC 3.4.19.13). Catalysed by gamma-glutamyltranspeptidase / glutathione hydrolase: GGT6 (116458591), GGT7 (116461057); gamma-glutamyltranspeptidase / glutathione hydrolase / leukotriene-C4 hydrolase: 116459202, GGT5 (116459206).
Cys-Gly <=> Glycine + L-Cysteine. Cys-Gly + H2O <=> L-Cysteine + Glycine (R00899, EC 3.4.11.1, 3.4.11.2). Catalysed by aminopeptidase N: ANPEP (116482300); cytosol aminopeptidase: LAP3 (116456718).
Glutathione <=> (5-L-Glutamyl)-L-amino acid. Glutathione + L-Amino acid <=> Cys-Gly + (5-L-Glutamyl)-L-amino acid (R01262, EC 2.3.2.2). Catalysed by gamma-glutamyltranspeptidase / glutathione hydrolase: GGT6, GGT7; gamma-glutamyltranspeptidase / glutathione hydrolase / leukotriene-C4 hydrolase: 116459202, GGT5.
(5-L-Glutamyl)-L-amino acid <=> 5-Oxoproline. (5-L-Glutamyl)-L-amino acid <=> 5-Oxoproline + L-Amino acid (R03749, EC 4.3.2.9). Catalysed by gamma-glutamylcyclotransferase: GGCT.
Glutathione <=> R-S-Glutathione. RX + Glutathione <=> Halide + R-S-Glutathione (R03522, EC 2.5.1.18). Catalysed by glutathione S-transferase: 116459168, 116459172, 116459174, GSTA4 (116459845), 116460497, 116460498, 116460501, MGST2 (116464221), 116466750, GSTM3 (116469643), 116469644, 116469646, MGST1 (116472735), MGST3 (116473303), 116475737, GSTO2 (116483891), GSTO1 (116483907); prostaglandin-H2 D-isomerase / glutathione transferase: HPGDS (116458594); glutathione S-transferase kappa 1: GSTK1 (116814464); glutathione S-transferase P: GSTP1 (116469088); glutathione transferase: LANCL1 (116810359).
R-S-Glutathione <=> R-S-Cysteinylglycine. R-S-Glutathione + H2O <=> R-S-Cysteinylglycine + L-Glutamate (R03916, EC 2.3.2.2). Catalysed by gamma-glutamyltranspeptidase / glutathione hydrolase: GGT6, GGT7; gamma-glutamyltranspeptidase / glutathione hydrolase / leukotriene-C4 hydrolase: 116459202, GGT5.
R-S-Cysteinylglycine <=> S-Substituted L-cysteine. R-S-Cysteinylglycine + H2O <=> S-Substituted L-cysteine + Glycine (R04951, EC 3.4.11.1, 3.4.11.2). Catalysed by aminopeptidase N: ANPEP; cytosol aminopeptidase: LAP3.
S-Substituted L-cysteine <=> S-Substituted N-acetyl-L-cysteine. Acetyl-CoA + S-Substituted L-cysteine <=> CoA + S-Substituted N-acetyl-L-cysteine (R04950, EC 2.3.1.80). Catalysed by N-acetyltransferase 8: NAT8 (116484090).
Glutathione disulfide <=> Glutathione. 2 Glutathione + NADP+ <=> Glutathione disulfide + NADPH + H+ (R00115, EC 1.8.1.7). Catalysed by glutathione reductase (NADPH): GSR (116461759).
Glutathione <=> 5-Oxoproline + Cys-Gly. Glutathione <=> Cys-Gly + 5-Oxoproline (R11861, EC 4.3.2.7). Catalysed by glutathione-specific gamma-glutamylcyclotransferase: CHAC1 (116482140), CHAC2 (116483204).
Glutathione disulfide <=> Glutathione. Hydrogen peroxide + 2 Glutathione <=> Glutathione disulfide + 2 H2O (R00274, EC 1.11.1.9). Catalysed by glutathione peroxidase: GPX7 (116457764), GPX5 (116459940), GPX6 (116459941), GPX8 (116462435), GPX3 (116471728), GPX1 (116473477), GPX2 (116484933).
Glutathione disulfide <=> Glutathione. Insulin + 2 Glutathione <=> Reduced insulin + Glutathione disulfide (R02824, EC 1.8.4.2). Catalysed by protein-disulfide reductase (glutathione): TXNDC12 (116473156).
Glutathione disulfide <=> Glutathione. Lipid hydroperoxide + 2 Glutathione <=> Lipid + Glutathione disulfide + 2 H2O (R03167, EC 1.11.1.12). Catalysed by phospholipid-hydroperoxide glutathione peroxidase: GPX4 (116484117).
Glutathione disulfide <=> Glutathione. Protein dithiol + Glutathione disulfide <=> Protein disulfide + 2 Glutathione (R03915, EC 1.8.4.2). Catalysed by protein-disulfide reductase (glutathione): TXNDC12.
Glutathione disulfide <=> Glutathione. 2 Glutathione + ROOH <=> Glutathione disulfide + H2O + ROH (R12578, EC 1.11.1.27). Catalysed by peroxiredoxin 6: PRDX6.
Lc4Cer <=> 3'-isoLM1. CMP-N-acetylneuraminate + Lc4Cer <=> CMP + 3'-isoLM1 (R06153, EC 2.4.3.6). Catalysed by N-acetyllactosaminide alpha-2,3-sialyltransferase (sialyltransferase 6): ST3GAL3 (116473044); beta-galactoside alpha-2,3-sialyltransferase (sialyltransferase 4C): ST3GAL4 (116477154).
Lc4Cer <=> IV2Fuc-Lc4Cer. GDP-L-fucose + Lc4Cer <=> GDP + IV2Fuc-Lc4Cer (R06156, EC 2.4.1.69). Catalysed by galactoside 2-L-fucosyltransferase 1/2: FUT1 (116478236), FUT2 (116478240), 116478242.
IV2Fuc-Lc4Cer <=> Type IB glycolipid. UDP-D-galactose + IV2Fuc-Lc4Cer <=> UDP + Type IB glycolipid (R06168, EC 2.4.1.37). Catalysed by histo-blood group ABO system transferase: ABO (116475813).
Lc4Cer <=> (Gal)3 (Glc)1 (GlcNAc)1 (Cer)1. UDP-D-galactose + Lc4Cer <=> UDP + G00038 (R06169, EC 2.4.1.87). Catalysed by N-acetyllactosaminide 3-alpha-galactosyltransferase: GGTA1 (116475461).
(Gal)3 (Glc)1 (GlcNAc)1 (Cer)1 <=> Type IB glycolipid. GDP-L-fucose + G00038 <=> GDP + Type IB glycolipid (R06170, EC 2.4.1.69). Catalysed by galactoside 2-L-fucosyltransferase 1/2: FUT1, FUT2, 116478242.
Paragloboside <=> nLc5Cer. UDP-N-acetyl-D-glucosamine + Paragloboside <=> UDP + nLc5Cer (R05975, EC 2.4.1.149). Catalysed by N-acetyllactosaminide beta-1,3-N-acetylglucosaminyltransferase: B3GNT2 (116483310); beta-1,3-N-acetylglucosaminyltransferase 3: B3GNT3 (116478680); beta-1,3-N-acetylglucosaminyltransferase 4: B3GNT4 (116477769).
nLc5Cer <=> nLc6Cer. UDP-D-galactose + nLc5Cer <=> UDP + nLc6Cer (R06033, EC 2.4.1.-). Catalysed by beta-1,4-galactosyltransferase 1: B4GALT1; beta-1,4-galactosyltransferase 3: B4GALT3; beta-1,4-galactosyltransferase 4: B4GALT4.
nLc6Cer <=> (Gal)3 (Glc)1 (GlcNAc)3 (Cer)1. UDP-N-acetyl-D-glucosamine + nLc6Cer <=> UDP + G00077 (R06189, EC 2.4.1.150). Catalysed by N-acetyllactosaminide beta-1,6-N-acetylglucosaminyltransferase: GCNT2 (116460012).
Paragloboside <=> IV3Gala-nLc4-Cer. UDP-D-galactose + Paragloboside <=> UDP + IV3Gala-nLc4-Cer (R05978, EC 2.4.1.87). Catalysed by N-acetyllactosaminide 3-alpha-galactosyltransferase: GGTA1.
IV3Gala-nLc4-Cer <=> Type II B antigen. GDP-L-fucose + IV3Gala-nLc4-Cer <=> GDP + Type II B antigen (R06027, EC 2.4.1.-). Catalysed by galactoside 2-L-fucosyltransferase 1/2: FUT1, FUT2, 116478242.
Paragloboside <=> IV2Fuc-nLc4Cer. GDP-L-fucose + Paragloboside <=> GDP + IV2Fuc-nLc4Cer (R06024, EC 2.4.1.69). Catalysed by galactoside 2-L-fucosyltransferase 1/2: FUT1, FUT2, 116478242.
IV2Fuc-nLc4Cer <=> Type II B antigen. UDP-D-galactose + IV2Fuc-nLc4Cer <=> UDP + Type II B antigen (R06029, EC 2.4.1.37). Catalysed by histo-blood group ABO system transferase: ABO.
IV2Fuc-nLc4Cer <=> III3,IV2Fuc-nLc4Cer. GDP-L-fucose + IV2Fuc-nLc4Cer <=> GDP + III3,IV2Fuc-nLc4Cer (R06095, EC 2.4.1.152, 2.4.1.65, 2.4.1.-). Catalysed by 4-galactosyl-N-acetylglucosaminide 3-alpha-L-fucosyltransferase: FUT9 (116469856); galactoside alpha-1,3-fucosyltransferase 4: FUT4 (116476825); galactoside alpha-1,3-fucosyltransferase 5: FUT5 (116465982).
Paragloboside <=> III3Fuc-nLc4Cer. GDP-L-fucose + Paragloboside <=> GDP + III3Fuc-nLc4Cer (R06025, EC 2.4.1.152, 2.4.1.65, 2.4.1.-). Catalysed by 4-galactosyl-N-acetylglucosaminide 3-alpha-L-fucosyltransferase: FUT9; galactoside alpha-1,3-fucosyltransferase 4: FUT4; galactoside alpha-1,3-fucosyltransferase 5: FUT5.
Paragloboside <=> IV4Gala-nLc4-Cer. UDP-D-galactose + Paragloboside <=> UDP + IV4Gala-nLc4-Cer (R11375, EC 2.4.1.228). Catalysed by lactosylceramide 4-alpha-galactosyltransferase: A4GALT.
Paragloboside <=> PX2. UDP-N-acetyl-D-galactosamine + Paragloboside <=> UDP + PX2 (R11378, EC 2.4.1.79). Catalysed by galactosylgalactosylglucosylceramide beta-D-acetylgalactosaminyltransferase: B3GALNT1.
L-Fucose <=> L-Fucono-1,5-lactone. L-Fucose + NAD+ <=> L-Fucono-1,5-lactone + NADH + H+ (R08926, EC 1.1.1.122). Catalysed by D-threo-aldose 1-dehydrogenase: HSD17B14.
Dolichyl diphosphate <=> Dolichyl phosphate. Dolichyl diphosphate + H2O <=> Dolichyl phosphate + Orthophosphate (R01004, EC 3.6.1.43). Catalysed by dolichyldiphosphatase: DOLPP1 (116475744).
Peptide <=> L-Proline. Peptide + H2O <=> L-Proline + Peptide (R00135, EC 3.4.11.5). Catalysed by cytosol aminopeptidase: LAP3.
Pyridoxal <=> Pyridoxal phosphate. Pyridoxal phosphate + H2O <=> Pyridoxal + Orthophosphate (R00173, EC 3.1.3.74). Catalysed by pyridoxal phosphate phosphatase PHOSPHO2: PHOSPHO2.
P1,P3-Bis(5'-adenosyl) triphosphate <=> ADP. P1,P3-Bis(5'-adenosyl) triphosphate + H2O <=> ADP + AMP (R00187, EC 3.6.1.29). Catalysed by bis(5'-adenosyl)-triphosphatase: FHIT (116466611); ectonucleotide pyrophosphatase/phosphodiesterase family member 4: ENPP4 (116459968).
4-Hydroxy-2-oxoglutarate <=> Glyoxylate. 4-Hydroxy-2-oxoglutarate <=> Pyruvate + Glyoxylate (R00470, EC 4.1.3.16). Catalysed by 4-hydroxy-2-oxoglutarate aldolase: HOGA1.
L-Asparagine <=> L-Aspartate. L-Asparagine + H2O <=> L-Aspartate + Ammonia (R00485, EC 3.5.1.1). Catalysed by L-asparaginase / beta-aspartyl-peptidase: ASRGL1 (116468878).
L-Asparagine <=> L-Aspartate. ATP + L-Aspartate + L-Glutamine + H2O <=> AMP + Diphosphate + L-Asparagine + L-Glutamate (R00578, EC 6.3.5.4). Catalysed by asparagine synthase (glutamine-hydrolysing): ASNS (116813766).
ITP <=> IDP. ITP + H2O <=> IDP + Orthophosphate (R00719, EC 3.6.1.5). Catalysed by apyrase: ENTPD1, ENTPD3, ENTPD8.
IDP <=> IMP. IDP + H2O <=> IMP + Orthophosphate (R00961, EC 3.6.1.5, 3.6.1.6, 3.6.1.64). Catalysed by apyrase: ENTPD1, ENTPD3, ENTPD8; ectonucleoside triphosphate diphosphohydrolase 5/6: ENTPD6, ENTPD5; soluble calcium-activated nucleotidase 1: CANT1; ectonucleoside triphosphate diphosphohydrolase 4: ENTPD4; U8 snoRNA-decapping enzyme: NUDT16 (116461826).
ITP <=> IMP. ITP + H2O <=> IMP + Diphosphate (R00720, EC 3.6.1.66). Catalysed by XTP/dITP diphosphohydrolase: ITPA.
ITP <=> IDP. ATP + IDP <=> ADP + ITP (R00722, EC 2.7.4.6). Catalysed by nucleoside-diphosphate kinase: NME4, NME3, 116463550, 116463551, 116463568, 116463569, NME7, NME6, 116477830; adenylate/nucleoside-diphosphate kinase: AK9.
Ethanol <=> Acetaldehyde. Ethanol + NADP+ <=> Acetaldehyde + NADPH + H+ (R00746, EC 1.1.1.2). Catalysed by alcohol dehydrogenase (NADP+): AKR1A1.
Ethanol <=> Acetaldehyde. Ethanol + NAD+ <=> Acetaldehyde + NADH + H+ (R00754, EC 1.1.1.1). Catalysed by S-(hydroxymethyl)glutathione dehydrogenase / alcohol dehydrogenase: ADH5; alcohol dehydrogenase 1/7: ADH7, 116484931, ADH1B, 116485043; alcohol dehydrogenase 6: ADH6; alcohol dehydrogenase 4: ADH4.
D-Sorbitol <=> D-Fructose. D-Sorbitol + NAD+ <=> D-Fructose + NADH + H+ (R00875, EC 1.1.1.14). Catalysed by L-iditol 2-dehydrogenase: SORD.
beta-Alanyl-L-arginine <=> beta-Alanine. ATP + L-Arginine + beta-Alanine <=> ADP + Orthophosphate + beta-Alanyl-L-arginine (R00912, EC 6.3.2.11). Catalysed by carnosine synthase: CARNS1.
P1,P4-Bis(5'-uridyl) tetraphosphate <=> UTP. P1,P4-Bis(5'-uridyl) tetraphosphate + H2O <=> UTP + UMP (R00969, EC 3.6.1.17). Catalysed by bis(5'-nucleosidyl)-tetraphosphatase: NUDT2.
Dolichyl phosphate D-mannose <=> GDP-mannose + Dolichyl phosphate. GDP-mannose + Dolichyl phosphate <=> GDP + Dolichyl phosphate D-mannose (R01009, EC 2.4.1.83). Catalysed by dolichol-phosphate mannosyltransferase: DPM1 (116461300); dolichol phosphate-mannose biosynthesis regulatory protein: DPM2; dolichol-phosphate mannosyltransferase subunit 3: DPM3 (116469332).
D-Ribose <=> D-Ribose 5-phosphate. ATP + D-Ribose <=> ADP + D-Ribose 5-phosphate (R01051, EC 2.7.1.15). Catalysed by ribokinase: RBKS (116480500).
